Biotin metabolism in Homo sapiens
Subsystem of blankName (saracardoso/Metabolic_Models), a genome-scale metabolic model of Homo sapiens. It holds 14 reactions and 4 genes.

1. MAR07662, EC 3.5.1.12
   biocytin + H2O → biotin + lysine  (nucleus)
   Genes: BTD Closed in the default model.

2. MAR07663, EC 3.5.1.12
   biocytin + H2O → biotin + lysine  (extracellular)
   Genes: BTD

3. MAR07661, EC 3.5.1.12
   biocytin + H2O → biotin + lysine  (cytosol)
   Genes: BTD Closed in the default model.

4. MAR07668, EC 6.3.4.9, 6.3.4.10, 6.3.4.11, 6.3.4.15
   ATP + biotin + H+ → biotinyl-5-AMP + PPi  (cytosol)
   Genes: HLCS Closed in the default model.

5. MAR07670, EC 6.3.4.9, 6.3.4.10, 6.3.4.11, 6.3.4.15
   apoC-lys + biotinyl-5-AMP → AMP + apoC-lys_btn + H+  (cytosol)
   Genes: HLCS Closed in the default model.

6. MAR07671, EC 3.4.-.-
   apoC-lys_btn + H2O → MAM00185c + biocytin  (cytosol) Closed in the default model.

7. MAR07669
   MAM00185c + lysine → apoC-lys + H+ + H2O  (cytosol) Closed in the default model.

8. MAR07672, EC 6.3.4.14
   apoC-lys_btn + ATP + HCO3- → ADP + carboxybiotin-carboxyl-carrier + H+ + Pi  (cytosol)
   Genes: ACACB or ACACA Closed in the default model.

9. MAR07673, EC 6.4.1.2
   acetyl-CoA + carboxybiotin-carboxyl-carrier → apoC-lys_btn + malonyl-CoA  (cytosol)
   Genes: ACACB or ACACA Closed in the default model.

10. Apocarboxylase Formation, Mitochondrial
   lysine + MAM00185m → H+ + H2O + apoC-lys  (mitochondria) Closed in the default model.

11. Holocarboxylase Synthestase (Biotin Protein Ligase), Mitochondrial, EC 3.5.1.12
   apoC-lys + biotinyl-5-AMP → AMP + H+ + apoC-lys_btn  (mitochondria)
   Genes: HLCS Closed in the default model.

12. Proteolysis of ApoC-Lys-Biotin, Mitochondrial
   H2O + apoC-lys_btn → MAM00185m + biocytin  (mitochondria) Closed in the default model.

13. Biotinidase (Biotin), Mitochondrial, EC 3.5.1.12
   H2O + biocytin → lysine + biotin  (mitochondria)
   Genes: BTD
   Evidence: PMID 12459313, 15059618 Closed in the default model.

14. Biotin-[Acetyl Coenzyme A-Carboxylase] Ligase, Mitochondrial, EC 6.3.4.15
   ATP + H+ + biotin → PPi + biotinyl-5-AMP  (mitochondria)
   Genes: HLCS
   Evidence: PMID 12459313, 7842009 Closed in the default model.

Genes: BTD, HLCS, ACACB, ACACA